One subsystem of Path2Models BMID000000140923, a genome-scale metabolic model of Mycobacterium tuberculosis (strain ATCC 25177 / H37Ra): 6 reactions and 19 genes.
The model assigns no subsystems; reactions are grouped by the KEGG pathway of their KEGG reaction, so a group may be only a fragment of its pathway. Arrows are two-way because the pipeline did not curate directions.

1. UDP-N-acetylmuramoyl-L-alanine:D-glutamate ligase(ADP-forming), EC 6.3.2.9
   H(+) + ADP + phosphate + UDP-N-acetylmuramoyl-L-alanyl-D-glutamate(4-) ⇌ UDP-N-acetylmuramoyl-L-alaninate(3-) + ATP + D-glutamate  (intracellular)
   Genes: MRA_2170 or MetaCyc_GJ8N_2239_MONOMER

2. glutamate racemase, EC 5.1.1.3
   L-glutamate ⇌ D-glutamate  (intracellular)
   Genes: MRA_1346 or MetaCyc_GJ8N_1391_MONOMER

3. UDP-N-acetylmuramate:L-alanine ligase (ADP-forming), EC 6.3.2.8
   H(+) + UDP-N-acetylmuramoyl-L-alaninate(3-) + ADP + phosphate ⇌ ATP + L-alanine zwitterion + UDP-N-acetyl-alpha-D-muramate  (intracellular)
   Genes: MRA_2167 or MetaCyc_GJ8N_2236_MONOMER

4. L-Glutamine amidohydrolase, EC 1.4.1.13, 1.4.7.1, 3.5.1.2, 3.5.1.38, 4.3.3.6, 6.3.5.4, 6.3.5.5
   H2O + L-glutamine zwitterion ⇌ NH4(+) + L-glutamate  (intracellular)
   Genes: MRA_1889 or MRA_2237 or MRA_2239 or MRA_2885 or MetaCyc_GJ8N_2286_MONOMER or MetaCyc_GJ8N_2723_MONOMER or MetaCyc_GJ8N_4020_MONOMER or MetaCyc_GJ8N_1439_MONOMER or MetaCyc_GJ8N_1440_MONOMER or MetaCyc_GJ8N_4019_MONOMER

5. L-glutamate:NAD+ oxidoreductase (deaminating), EC 1.4.1.2, 1.4.1.3, 1.4.1.4
   H2O + NAD(+) + L-glutamate ⇌ H(+) + NADH(2-) + NH4(+) + 2-oxoglutarate  (intracellular)
   Genes: MRA_2501 or MRA_3898 or MRA_3899

6. L-Glutamate:NADP+ oxidoreductase (deaminating), EC 1.4.1.13, 1.4.1.2, 1.4.1.3, 1.4.1.4
   H2O + NADP(+) + L-glutamate ⇌ H(+) + NH4(+) + 2-oxoglutarate + NADPH  (intracellular)
   Genes: MRA_2501 or MRA_3898 or MRA_3899 or MetaCyc_GJ8N_4020_MONOMER or MetaCyc_GJ8N_4019_MONOMER

Subsystem: D-Glutamine and D-glutamate metabolism